SRR9220123.asm1 (Gibbons-Lab/2021_microbiome_course_data): Alternate Carbon source
Organism: an organism or community that the file does not name
3 reactions and 4 genes.
The model file names no subsystems; reactions are grouped by the subsystem or pathway that their identifiers have in BiGG, VMH, KEGG or MetaCyc, so a group may be only a fragment of its pathway.

1. D Galactosamine transport via PEPPyr  periplasm (GALAMPTSpp)
   D Galactosamine C6H13NO5 [periplasm] + Phosphoenolpyruvate [cytosol] => D Galactosamine 6 phosphate C6H14NO8P [cytosol] + Pyruvate [cytosol]
   Genes: k141_110_64 and k141_110_69 and k141_110_70

2. N Acetyl D Galactosamine 6 phosphate isomerase (GALAM6PISO), EC 5.3.1.-
   D Galactosamine 6 phosphate C6H14NO8P + H2O => Ammonium + D-Tagatose 6-phosphate  (cytosol)
   Genes: k141_110_71

3. Raffinose hydrolase (RAFHpp), EC 3.2.1.26
   H2O + Raffinose => D-Fructose + Melibiose  (periplasm)

Genes: k141_110_71, k141_110_64, k141_110_69, k141_110_70